De Novo Triacylglycerol Biosynthesis TG(22:4(7Z,10Z,13Z,16Z)/14:0/22:6(4Z,7Z,10Z,13Z,16Z,19Z)) (SMP0025226, PW026101)

Organism: Homo sapiens
Category: Metabolite Pathway / Metabolic

Summary
A triglyceride (TG, triacylglycerol, TAG, or triacylglyceride) is an ester derived from glycerol and three fatty acids. Triglycerides are the main constituents of body fat in humans and other animals, as well as vegetable fat. They are also present in the blood to enable the bidirectional transference of adipose fat and blood glucose from the liver, and are a major component of human skin oils. (Wikipedia) De novo biosynthesis of triglycerides is also known as the phosphatidic acid pathway, and it is mainly associated with the liver and adipose tissue. All membrane-localized enzymes are coloured dark green in the image. First, dihydroxyacetone phosphate (or glycerone phosphate) from glycolysis is used by the cytosolic enzyme glycerol-3-phosphate dehydrogenase [NAD(+)] to synthesize sn-glycerol 3-phosphate. Second, the mitochondrial outer membrane enzyme glycerol-3-phosphate acyltransferase esterifies an acyl-group to the sn-1 position of sn-glycerol 3-phosphate to form 1-acyl-sn-glycerol 3-phosphate (lysophosphatidic acid or LPA). The next three steps are localized to the endoplasmic reticulum membrane. The enzyme 1-acyl-sn-glycerol-3-phosphate acyltransferase converts LPA into phosphatidic acid (1,2-diacyl-sn-glycerol 3-phosphate) by esterifying an acyl-group to the sn-2 position of the glycerol backbone. Next, magnesium-dependent phosphatidate phosphatase catalyzes the conversion of phosphatidic acid into diacylglycerol. Last, the enzyme diacylglycerol O-acyltransferase synthesizes triacylglycerol from diacylglycerol and a fatty acyl-CoA.

Steps
1. NADH + Dihydroxyacetone phosphate + Hydrogen Ion => NAD + Glycerol 3-phosphate; catalysed by Glycerol-3-phosphate dehydrogenase [NAD(+)], cytoplasmic (GPD1)
2. Glycerol 3-phosphate + Adrenoyl-CoA => Coenzyme A + LPA(22:4(7Z,10Z,13Z,16Z)/0:0); catalysed by Glycerol-3-phosphate acyltransferase 1, mitochondrial (GPAM)
3. LPA(22:4(7Z,10Z,13Z,16Z)/0:0) + Tetradecanoyl-CoA => Coenzyme A + PA(22:4(7Z,10Z,13Z,16Z)/14:0); catalysed by 1-acyl-sn-glycerol-3-phosphate acyltransferase alpha (AGPAT1)
4. Water + PA(22:4(7Z,10Z,13Z,16Z)/14:0) => DG(22:4(7Z,10Z,13Z,16Z)/14:0/0:0) + Phosphate; catalysed by Phosphatidate phosphatase LPIN1 (LPIN1)
5. Docosahexaenoyl-CoA + DG(22:4(7Z,10Z,13Z,16Z)/14:0/0:0) => TG(22:4(7Z,10Z,13Z,16Z)/14:0/22:6(4Z,7Z,10Z,13Z,16Z,19Z)) + Coenzyme A; catalysed by Diacylglycerol O-acyltransferase 1 (DGAT1)

Linked pathways
Glycolysis via Dihydroxyacetone phosphate

Proteins
Glycerol-3-phosphate acyltransferase 1, mitochondrial (GPAM, Q9HCL2); Glycerol-3-phosphate dehydrogenase [NAD(+)], cytoplasmic (GPD1, P21695); 1-acyl-sn-glycerol-3-phosphate acyltransferase alpha (AGPAT1, Q99943); Diacylglycerol O-acyltransferase 1 (DGAT1, O75907); Phosphatidate phosphatase LPIN1 (LPIN1, Q14693)

Metabolites
Adrenoyl-CoA; Coenzyme A; DG(22:4(7Z,10Z,13Z,16Z)/14:0/0:0); Dihydroxyacetone phosphate; Docosahexaenoyl-CoA; Glycerol 3-phosphate; Hydrogen Ion; LPA(22:4(7Z,10Z,13Z,16Z)/0:0); NAD; NADH; PA(22:4(7Z,10Z,13Z,16Z)/14:0); Phosphate; TG(22:4(7Z,10Z,13Z,16Z)/14:0/22:6(4Z,7Z,10Z,13Z,16Z,19Z)); Tetradecanoyl-CoA; Water

References
PMID 18238778, PMID 21873652, PMID 16214399, PMID 8944226, PMID 24549054, PMID 7772607, PMID 14702039, PMID 17974005